Galactose metabolism in Waddlia chondrophila (strain ATCC VR-1470 / WSU 86-1044)
Subsystem of Path2Models BMID000000141945, a genome-scale metabolic model of Waddlia chondrophila (strain ATCC VR-1470 / WSU 86-1044). It holds 5 reactions and 4 genes.
The model assigns no subsystems; reactions are grouped by the KEGG pathway of their KEGG reaction, so a group may be only a fragment of its pathway. Arrows are two-way because the pipeline did not curate directions.

reaction | equation | compartment | EC | gene rule | PMID
MNXR14890_i: ATP:alpha-D-glucose 6-phosphotransferase | H(+) + alpha-D-glucose 6-phosphate(2-) + ADP <-> ATP + alpha-D-glucose | intracellular | 2.7.1.1, 2.7.1.2 | wcw_0762 | -
MNXR14892_i: alpha-D-Glucose 6-phosphate phosphohydrolase | H2O + alpha-D-glucose 6-phosphate(2-) <-> phosphate + alpha-D-glucose | intracellular | 3.1.3.9 | wcw_0762 | -
MNXR55998_i: UDP-glucose 4-epimerase | UDP-D-glucose(2-) <-> UDP-alpha-D-galactose | intracellular | 5.1.3.2 | wcw_1415 or MetaCyc_GHGA_1415_MONOMER | -
MNXR55999_i: UDP-D-galactopyranose furanomutase | UDP-alpha-D-galactose <-> UDP-alpha-D-galactofuranose | intracellular | 5.4.99.9 | - | -
MNXR34277_i: alpha-D-Glucose 1-phosphate 1,6-phosphomutase | alpha-D-glucose 6-phosphate(2-) <-> alpha-D-glucose 1-phosphate(2-) | intracellular | 5.4.2.10, 5.4.2.2, 5.4.2.5, 5.4.2.6, 5.4.2.8 | MetaCyc_GHGA_1408_MONOMER | -